Valine, leucine and isoleucine degradation in Bacteroides caccae ATCC 43185
Subsystem of . (ModelSEED/MicrobiomeNotebooks), a genome-scale metabolic model of Bacteroides caccae ATCC 43185. It holds 6 reactions and 7 genes.
The model file names no subsystems; reactions are grouped by the subsystem or pathway that their identifiers have in BiGG, VMH, KEGG or MetaCyc, so a group may be only a fragment of its pathway.

1. Propanoyl-CoA:carbon-dioxide ligase (ADP-forming) (rxn01355_c0), EC 6.4.1.3
   ATP + Propionyl-CoA + H2CO3 → ADP + Phosphate + H+ + D-methylmalonyl-CoA  (cytosol)
   Genes: BGJBIG_15710 and (BGJBIG_15715 or BGJBIG_17780)

2. Methylmalonyl-CoA epimerase (rxn01996_c0), EC 5.1.99.1
   L-methylmalonyl-CoA ⇌ D-methylmalonyl-CoA  (cytosol)
   Genes: BGJBIG_16820

3. L-Isoleucine:2-oxoglutarate aminotransferase (rxn01575_c0), EC 2.6.1.42
   2-Oxoglutarate + L-Isoleucine ⇌ L-Glutamate + 3MOP  (cytosol)
   Genes: BGJBIG_06245

4. L-Valine:2-oxoglutarate aminotransferase (rxn00903_c0), EC 2.6.1.42, 2.6.1.6
   2-Oxoglutarate + L-Valine ⇌ L-Glutamate + 3-Methyl-2-oxobutanoate  (cytosol)
   Genes: BGJBIG_06245

5. L-Leucine:2-oxoglutarate aminotransferase (rxn00806_c0), EC 2.6.1.42, 2.6.1.6, 2.6.1.67
   2-Oxoglutarate + L-Leucine ⇌ L-Glutamate + 4MOP  (cytosol)
   Genes: BGJBIG_06245

6. (R)-Methylmalonyl-CoA CoA-carbonylmutase (rxn00602_c0), EC 5.4.99.2
   Succinyl-CoA → L-methylmalonyl-CoA  (cytosol)
   Genes: BGJBIG_18470 and BGJBIG_18475 and BGJBIG_18470